AGORA2 Erysipelatoclostridium nov ERR2221240: Glycerophospholipid metabolism (part 1 of 2)
Organism: Erysipelatoclostridium nov ERR2221240
178 reactions and 23 genes.

1. 14-methyl-hexa-decanoyl-ACP[acyl-carrier-protein] transferase, EC 2.3.1.180
   14-methyl-hexa-decanoyl-ACP + Coenzyme A <=> acyl carrier protein + fa12coa,Anteiso-C17:0 CoA Anteisoheptadecanoyl-CoA  (cytosol)
   Genes: ERR2221240.contigs.RAST.CDS.825

2. 2-methylbutanoyl-CoA[acyl-carrier-protein] transferase, EC 2.3.1.180
   2-methylbutanoyl-CoA(4-) + acyl carrier protein <=> 2-methylbutanoyl-ACP,2-methylbutyryl-ACP + Coenzyme A  (cytosol)
   Genes: ERR2221240.contigs.RAST.CDS.825

3. 12-methyl-tetra-decanoyl-ACP[acyl-carrier-protein] transferase, EC 2.3.1.180
   12-methyl-tetra-decanoyl-ACP + Coenzyme A <=> acyl carrier protein + fa4coa,Anteiso-C15:0 CoA Anteisopentadecanoyl-CoA  (cytosol)
   Genes: ERR2221240.contigs.RAST.CDS.825

4. 2-methylpropionyl-CoA[acyl-carrier-protein] transferase, EC 2.3.1.180
   acyl carrier protein + isobutyryl-CoA(4-) <=> 2-methylpropionyl-ACP,isobutyryl-ACP + Coenzyme A  (cytosol)
   Genes: ERR2221240.contigs.RAST.CDS.825

5. 14-methyl-pentadecanoyl-ACP[acyl-carrier-protein] transferase, EC 2.3.1.180
   14-methyl-pentadecanoyl-ACP + Coenzyme A <=> acyl carrier protein + fa6coa,Iso-C16:0 CoA Isohexadecanoyl-CoA  (cytosol)
   Genes: ERR2221240.contigs.RAST.CDS.825

6. 15-methyl-hexa-decanoyl-ACP[acyl-carrier-protein] transferase, EC 2.3.1.180
   15-methyl-hexa-decanoyl-ACP + Coenzyme A <=> acyl carrier protein + fa11coa, Iso-C17:0 CoA Isoheptadecanoyl-CoA  (cytosol)
   Genes: ERR2221240.contigs.RAST.CDS.825

7. 13-methyl-tetra-decanoyl-ACP[acyl-carrier-protein] transferase, EC 2.3.1.180
   13-methyl-tetra-decanoyl-ACP + Coenzyme A <=> acyl carrier protein + fa3coa,Iso-C15:0 CoA Isopentadecanoyl-CoA  (cytosol)
   Genes: ERR2221240.contigs.RAST.CDS.825

8. 12-methyl-tridecanoyl-ACP[acyl-carrier-protein] transferase, EC 2.3.1.180
   12-methyl-tridecanoyl-ACP + Coenzyme A <=> acyl carrier protein + fa1coa,Iso-C14:0 CoA Isotetradecanoyl-CoA  (cytosol)
   Genes: ERR2221240.contigs.RAST.CDS.825

9. 3-methylbutanoyl-CoA[acyl-carrier-protein] transferase, EC 2.3.1.180
   acyl carrier protein + Isovaleryl-CoA <=> 3-methylbutanoyl-ACP,isovaleryl-ACP + Coenzyme A  (cytosol)
   Genes: ERR2221240.contigs.RAST.CDS.825

10. hexadecanoyl-ACP[acyl-carrier-protein] transferase, EC 2.3.1.180
   Coenzyme A + Palmitoyl-ACP (n-C16:0ACP) <=> acyl carrier protein + Palmitoyl-CoA (n-C16:0CoA)  (cytosol)
   Genes: ERR2221240.contigs.RAST.CDS.825

11. stearyl-ACP[acyl-carrier-protein] transferase, EC 2.3.1.180
   Coenzyme A + Octadecanoyl-ACP (n-C18:0ACP) <=> acyl carrier protein + Stearoyl-CoA (n-C18:0CoA)  (cytosol)
   Genes: ERR2221240.contigs.RAST.CDS.825

12. tetradecanoyl-ACP[acyl-carrier-protein] transferase, EC 2.3.1.180
   Coenzyme A + Myristoyl-ACP (n-C14:0ACP) <=> acyl carrier protein + Tetradecanoyl-CoA (n-C14:0CoA)  (cytosol)
   Genes: ERR2221240.contigs.RAST.CDS.825

13. myristoyl-1-acylglycerol-3-phosphate O-acyltransferase, EC 2.3.1.51
   1-tetradecanoyl-sn-glycerol 3-phosphate + Tetradecanoyl-CoA (n-C14:0CoA) => Coenzyme A + 1,2-ditetradecanoyl-sn-glycerol 3-phosphate  (cytosol)
   Genes: ERR2221240.contigs.RAST.CDS.552

14. CDP-diacylglycerol synthetase (n-C14:0), EC 2.7.7.41
   CTP + proton + 1,2-ditetradecanoyl-sn-glycerol 3-phosphate => CDP-1,2-ditetradecanoylglycerol + Diphosphate  (cytosol)
   Genes: ERR2221240.contigs.RAST.CDS.1292

15. Phosphatidylglycerol synthase (n-C14:0), EC 2.7.8.5
   CDP-1,2-ditetradecanoylglycerol + Glycerol 3-phosphate => CMP + proton + Phosphatidylglycerophosphate (ditetradecanoyl, n-C14:0)  (cytosol)
   Genes: ERR2221240.contigs.RAST.CDS.2126 or ERR2221240.contigs.RAST.CDS.1433

16. phosphatidylglycerol phosphate phosphatase (n-C14:0), EC 3.1.3.27
   Water + Phosphatidylglycerophosphate (ditetradecanoyl, n-C14:0) => Phosphatidylglycerol (ditetradecanoyl, n-C14:0) + hydrogenphosphate  (cytosol)
   Genes: ERR2221240.contigs.RAST.CDS.430 or ERR2221240.contigs.RAST.CDS.1349

17. myristoyl-cardiolipin synthase, EC 2.7.8.-
   2 Phosphatidylglycerol (ditetradecanoyl, n-C14:0) <=> cardiolipin (tetratetradecanoyl, n-C14:0) + Glycerol  (cytosol)
   Genes: ERR2221240.contigs.RAST.CDS.800

18. palmitoyl-cardiolipin synthase, EC 2.7.8.-
   2 Phosphatidylglycerol (dihexadecanoyl, n-C16:0) <=> cardiolipin (tetrahexadecanoyl, n-C16:0) + Glycerol  (cytosol)
   Genes: ERR2221240.contigs.RAST.CDS.800

19. stearoyl-cardiolipin synthase, EC 2.7.8.-
   2 Phosphatidylglycerol (dioctadecanoyl, n-C18:0) <=> cardiolipin (tetraoctadecanoyl, n-C18:0) + Glycerol  (cytosol)
   Genes: ERR2221240.contigs.RAST.CDS.800

20. anteisopentadecanoyl-cardiolipin synthase, EC 2.7.8.-
   2 Phosphatidylglycerol (12-methyl-tetradecanoyl, anteiso-C15) <=> cardiolipin (12-methyl-tetradecanoyl, anteiso-C15) + Glycerol  (cytosol)
   Genes: ERR2221240.contigs.RAST.CDS.800

21. anteisoheptadecanoyl-cardiolipin synthase, EC 2.7.8.-
   2 Phosphatidylglycerol (14-methyl-hexadecanoyl, anteiso-C17) <=> cardiolipin (14-methyl-hexadecanoyl, anteiso-C17) + Glycerol  (cytosol)
   Genes: ERR2221240.contigs.RAST.CDS.800

22. isotetradecanoyl-cardiolipin synthase, EC 2.7.8.-
   2 Phosphatidylglycerol (12-methyltridecanoyl, iso-C14) <=> cardiolipin (12-methyl-tridecanoyl, iso-C14) + Glycerol  (cytosol)
   Genes: ERR2221240.contigs.RAST.CDS.800

23. isopentadecanoyl-cardiolipin synthase, EC 2.7.8.-
   2 Phosphatidylglycerol (13-methyltetradecanoyl, iso-C15) <=> cardiolipin (13-methyl-tetradecanoyl, iso-C15) + Glycerol  (cytosol)
   Genes: ERR2221240.contigs.RAST.CDS.800

24. isohexadecanoyl-cardiolipin synthase, EC 2.7.8.-
   2 Phosphatidylglycerol (14-methylpentadecanoyl, iso-C16) <=> cardiolipin (14-methyl-pentadecanoyl, iso-C16) + Glycerol  (cytosol)
   Genes: ERR2221240.contigs.RAST.CDS.800

25. isoheptadecanoyl-cardiolipin synthase, EC 2.7.8.-
   2 Phosphatidylglycerol (15-methyl-hexadecanoyl, iso-C17) <=> cardiolipin (15-methyl-hexadecanoyl, iso-C17) + Glycerol  (cytosol)
   Genes: ERR2221240.contigs.RAST.CDS.800

26. Glycerol Kinase, EC 2.7.1.30
   ATP + Glycerol => ADP + Glycerol 3-phosphate + proton  (cytosol)
   Genes: ERR2221240.contigs.RAST.CDS.1990 or ERR2221240.contigs.RAST.CDS.1991 or ERR2221240.contigs.RAST.CDS.1992

27. glycerol-3-phosphate acyltransferase (C12:0), EC 2.3.1.15
   Dodecanoyl-ACP (n-C12:0ACP) + Glycerol 3-phosphate => 1-acyl-sn-glycerol 3-phosphate(2-) + acyl carrier protein  (cytosol)
   Genes: ERR2221240.contigs.RAST.CDS.1040 and ERR2221240.contigs.RAST.CDS.1263

28. 1-tetradecanoyl-sn-glycerol 3-phosphate O-acyltransferase (n-C12:0), EC 2.3.1.51
   1-acyl-sn-glycerol 3-phosphate(2-) + Dodecanoyl-ACP (n-C12:0ACP) => acyl carrier protein + 1,2-didodecanoyl-sn-glycerol 3-phosphate  (cytosol)
   Genes: ERR2221240.contigs.RAST.CDS.552

29. CDP-diacylglycerol synthetase (n-C12:0), EC 2.7.7.41
   CTP + proton + 1,2-didodecanoyl-sn-glycerol 3-phosphate => CDP-1,2-didodecanoylglycerol + Diphosphate  (cytosol)
   Genes: ERR2221240.contigs.RAST.CDS.1292

30. Phosphatidylglycerol synthase (n-C12:0), EC 2.7.8.5
   CDP-1,2-didodecanoylglycerol + Glycerol 3-phosphate => CMP + proton + Phosphatidylglycerophosphate (didodecanoyl, n-C12:0)  (cytosol)
   Genes: ERR2221240.contigs.RAST.CDS.1433 or ERR2221240.contigs.RAST.CDS.2126

31. phosphatidylglycerol phosphate phosphatase (n-C14:0), EC 3.1.3.27
   Water + Phosphatidylglycerophosphate (didodecanoyl, n-C12:0) => Phosphatidylglycerol (didodecanoyl, n-C12:0) + hydrogenphosphate  (cytosol)
   Genes: ERR2221240.contigs.RAST.CDS.1349 or ERR2221240.contigs.RAST.CDS.430

32. Phosphatidylserine syntase (n-C12:0), EC 2.7.8.8
   CDP-1,2-didodecanoylglycerol + L-serine => CMP + proton + phosphatidylserine (didodecanoyl, n-C12:0)  (cytosol)
   Genes: ERR2221240.contigs.RAST.CDS.1108

33. Phosphatidylserine decarboxylase (n-C12:0), EC 4.1.1.65
   proton + phosphatidylserine (didodecanoyl, n-C12:0) => Carbon dioxide + phosphatidylethanolamine (didodecanoyl, n-C12:0)  (cytosol)
   Genes: ERR2221240.contigs.RAST.CDS.1109

34. Lysophospholipase L1 (2-acylglycerophosphotidate, n-C12:0), EC 3.1.1.5
   1-acyl-sn-glycerol 3-phosphate(2-) + Water => laurate + Glycerol 3-phosphate + proton  (cytosol)
   Genes: ERR2221240.contigs.RAST.CDS.2124 or ERR2221240.contigs.RAST.CDS.2346

35. glycerol-3-phosphate acyltransferase (C14:0), EC 2.3.1.15
   Glycerol 3-phosphate + Myristoyl-ACP (n-C14:0ACP) => 1-tetradecanoyl-sn-glycerol 3-phosphate + acyl carrier protein  (cytosol)
   Genes: ERR2221240.contigs.RAST.CDS.1263 and ERR2221240.contigs.RAST.CDS.1040

36. 1-tetradecanoyl-sn-glycerol 3-phosphate O-acyltransferase (n-C14:0), EC 2.3.1.51
   1-tetradecanoyl-sn-glycerol 3-phosphate + Myristoyl-ACP (n-C14:0ACP) => acyl carrier protein + 1,2-ditetradecanoyl-sn-glycerol 3-phosphate  (cytosol)
   Genes: ERR2221240.contigs.RAST.CDS.552

37. Lysophospholipase L1 (2-acylglycerophosphotidate, n-C14:0), EC 3.1.1.5
   1-tetradecanoyl-sn-glycerol 3-phosphate + Water => Glycerol 3-phosphate + proton + tetradecanoate (n-C14:0)  (cytosol)
   Genes: ERR2221240.contigs.RAST.CDS.2124 or ERR2221240.contigs.RAST.CDS.2346

38. glycerol-3-phosphate acyltransferase (C14:1), EC 2.3.1.15
   Glycerol 3-phosphate + cis-tetradec-7-enoyl-[acyl-carrier protein] (n-C14:1) => 1-tetradec-7-enoyl-sn-glycerol 3-phosphate + acyl carrier protein  (cytosol)
   Genes: ERR2221240.contigs.RAST.CDS.1040 and ERR2221240.contigs.RAST.CDS.1263

39. 1-tetradec-7-enoyl-sn-glycerol 3-phosphate O-acyltransferase (n-C14:1), EC 2.3.1.51
   1-tetradec-7-enoyl-sn-glycerol 3-phosphate + cis-tetradec-7-enoyl-[acyl-carrier protein] (n-C14:1) => acyl carrier protein + 1,2-ditetradec-7-enoyl-sn-glycerol 3-phosphate  (cytosol)
   Genes: ERR2221240.contigs.RAST.CDS.552

40. CDP-diacylglycerol synthetase (n-C14:1), EC 2.7.7.41
   CTP + proton + 1,2-ditetradec-7-enoyl-sn-glycerol 3-phosphate => CDP-1,2-ditetradec-7-enoylglycerol + Diphosphate  (cytosol)
   Genes: ERR2221240.contigs.RAST.CDS.1292

41. Phosphatidylglycerol synthase (n-C14:1), EC 2.7.8.5
   CDP-1,2-ditetradec-7-enoylglycerol + Glycerol 3-phosphate => CMP + proton + Phosphatidylglycerophosphate (ditetradec-7-enoyl, n-C14:1)  (cytosol)
   Genes: ERR2221240.contigs.RAST.CDS.2126 or ERR2221240.contigs.RAST.CDS.1433

42. phosphatidylglycerol phosphate phosphatase (n-C14:1), EC 3.1.3.27
   Water + Phosphatidylglycerophosphate (ditetradec-7-enoyl, n-C14:1) => Phosphatidylglycerol (ditetradec-7-enoyl, n-C14:1) + hydrogenphosphate  (cytosol)
   Genes: ERR2221240.contigs.RAST.CDS.430 or ERR2221240.contigs.RAST.CDS.1349

43. Phosphatidylserine syntase (n-C14:1), EC 2.7.8.8
   CDP-1,2-ditetradec-7-enoylglycerol + L-serine => CMP + proton + phosphatidylserine (ditetradec-7-enoyl, n-C14:1)  (cytosol)
   Genes: ERR2221240.contigs.RAST.CDS.1108

44. Phosphatidylserine decarboxylase (n-C14:1), EC 4.1.1.65
   proton + phosphatidylserine (ditetradec-7-enoyl, n-C14:1) => Carbon dioxide + phosphatidylethanolamine (ditetradec-7-enoyl, n-C14:1)  (cytosol)
   Genes: ERR2221240.contigs.RAST.CDS.1109

45. Lysophospholipase L1 (2-acylglycerophosphotidate, n-C14:1), EC 3.1.1.5
   1-tetradec-7-enoyl-sn-glycerol 3-phosphate + Water => Glycerol 3-phosphate + proton + tetradecenoate (n-C14:1)  (cytosol)
   Genes: ERR2221240.contigs.RAST.CDS.2346 or ERR2221240.contigs.RAST.CDS.2124

46. glycerol-3-phosphate acyltransferase (C16:0), EC 2.3.1.15
   Glycerol 3-phosphate + Palmitoyl-ACP (n-C16:0ACP) => 1-hexadecanoyl-sn-glycerol 3-phosphate + acyl carrier protein  (cytosol)
   Genes: ERR2221240.contigs.RAST.CDS.1040 and ERR2221240.contigs.RAST.CDS.1263

47. palmitoyl-1-acylglycerol-3-phosphate O-acyltransferase, EC 2.3.1.51
   1-hexadecanoyl-sn-glycerol 3-phosphate + Palmitoyl-CoA (n-C16:0CoA) => Coenzyme A + 1,2-dihexadecanoyl-sn-glycerol 3-phosphate  (cytosol)
   Genes: ERR2221240.contigs.RAST.CDS.552

48. CDP-diacylglycerol synthetase (n-C16:0), EC 2.7.7.41
   CTP + proton + 1,2-dihexadecanoyl-sn-glycerol 3-phosphate => CDP-1,2-dihexadecanoylglycerol + Diphosphate  (cytosol)
   Genes: ERR2221240.contigs.RAST.CDS.1292

49. Phosphatidylglycerol synthase (n-C16:0), EC 2.7.8.5
   CDP-1,2-dihexadecanoylglycerol + Glycerol 3-phosphate => CMP + proton + Phosphatidylglycerophosphate (dihexadecanoyl, n-C16:0)  (cytosol)
   Genes: ERR2221240.contigs.RAST.CDS.1433 or ERR2221240.contigs.RAST.CDS.2126

50. phosphatidylglycerol phosphate phosphatase (n-C16:0), EC 3.1.3.27
   Water + Phosphatidylglycerophosphate (dihexadecanoyl, n-C16:0) => Phosphatidylglycerol (dihexadecanoyl, n-C16:0) + hydrogenphosphate  (cytosol)
   Genes: ERR2221240.contigs.RAST.CDS.430 or ERR2221240.contigs.RAST.CDS.1349

51. Phosphatidylserine syntase (n-C16:0), EC 2.7.8.8
   CDP-1,2-dihexadecanoylglycerol + L-serine => CMP + proton + phosphatidylserine (dihexadecanoyl, n-C16:0)  (cytosol)
   Genes: ERR2221240.contigs.RAST.CDS.1108

52. Phosphatidylserine decarboxylase (n-C16:0), EC 4.1.1.65
   proton + phosphatidylserine (dihexadecanoyl, n-C16:0) => Carbon dioxide + phosphatidylethanolamine (dihexadecanoyl, n-C16:0)  (cytosol)
   Genes: ERR2221240.contigs.RAST.CDS.1109

53. 1-hexadecanoyl-sn-glycerol 3-phosphate O-acyltransferase (n-C16:0), EC 2.3.1.51
   1-hexadecanoyl-sn-glycerol 3-phosphate + Palmitoyl-ACP (n-C16:0ACP) => acyl carrier protein + 1,2-dihexadecanoyl-sn-glycerol 3-phosphate  (cytosol)
   Genes: ERR2221240.contigs.RAST.CDS.552

54. Lysophospholipase L1 (2-acylglycerophosphotidate, n-C16:0), EC 3.1.1.5
   1-hexadecanoyl-sn-glycerol 3-phosphate + Water => Glycerol 3-phosphate + proton + Hexadecanoate (n-C16:0)  (cytosol)
   Genes: ERR2221240.contigs.RAST.CDS.2346 or ERR2221240.contigs.RAST.CDS.2124

55. glycerol-3-phosphate acyltransferase (C16:1), EC 2.3.1.15
   Glycerol 3-phosphate + cis-hexadec-9-enoyl-[acyl-carrier protein] (n-C16:1) => 1-hexadec-9-enoyl-sn-glycerol 3-phosphate + acyl carrier protein  (cytosol)
   Genes: ERR2221240.contigs.RAST.CDS.1263 and ERR2221240.contigs.RAST.CDS.1040

56. 1-hexadec-7-enoyl-sn-glycerol 3-phosphate O-acyltransferase (n-C16:1), EC 2.3.1.51
   1-hexadec-9-enoyl-sn-glycerol 3-phosphate + cis-hexadec-9-enoyl-[acyl-carrier protein] (n-C16:1) => acyl carrier protein + 1,2-dihexadec-9-enoyl-sn-glycerol 3-phosphate  (cytosol)
   Genes: ERR2221240.contigs.RAST.CDS.552

57. CDP-diacylglycerol synthetase (n-C16:1), EC 2.7.7.41
   CTP + proton + 1,2-dihexadec-9-enoyl-sn-glycerol 3-phosphate => CDP-1,2-dihexadec-9-enoylglycerol + Diphosphate  (cytosol)
   Genes: ERR2221240.contigs.RAST.CDS.1292

58. Phosphatidylglycerol synthase (n-C16:1), EC 2.7.8.5
   CDP-1,2-dihexadec-9-enoylglycerol + Glycerol 3-phosphate => CMP + proton + Phosphatidylglycerophosphate (dihexadec-9-enoyl, n-C16:1)  (cytosol)
   Genes: ERR2221240.contigs.RAST.CDS.1433 or ERR2221240.contigs.RAST.CDS.2126

59. phosphatidylglycerol phosphate phosphatase (n-C16:1), EC 3.1.3.27
   Water + Phosphatidylglycerophosphate (dihexadec-9-enoyl, n-C16:1) => Phosphatidylglycerol (dihexadec-9-enoyl, n-C16:1) + hydrogenphosphate  (cytosol)
   Genes: ERR2221240.contigs.RAST.CDS.1349 or ERR2221240.contigs.RAST.CDS.430

60. Phosphatidylserine syntase (n-C16:1), EC 2.7.8.8
   CDP-1,2-dihexadec-9-enoylglycerol + L-serine => CMP + proton + phosphatidylserine (dihexadec-9-enoyl, n-C16:1)  (cytosol)
   Genes: ERR2221240.contigs.RAST.CDS.1108

61. Phosphatidylserine decarboxylase (n-C16:1), EC 4.1.1.65
   proton + phosphatidylserine (dihexadec-9-enoyl, n-C16:1) => Carbon dioxide + phosphatidylethanolamine (dihexadec-9enoyl, n-C16:1)  (cytosol)
   Genes: ERR2221240.contigs.RAST.CDS.1109

62. Lysophospholipase L1 (2-acylglycerophosphotidate, n-C16:1), EC 3.1.1.5
   1-hexadec-9-enoyl-sn-glycerol 3-phosphate + Water => Glycerol 3-phosphate + proton + Hexadecenoate (n-C16:1)  (cytosol)
   Genes: ERR2221240.contigs.RAST.CDS.2346 or ERR2221240.contigs.RAST.CDS.2124

63. glycerol-3-phosphate acyltransferase (C18:0), EC 2.3.1.15
   Glycerol 3-phosphate + Octadecanoyl-ACP (n-C18:0ACP) => 1-octadecanoyl-sn-glycerol 3-phosphate + acyl carrier protein  (cytosol)
   Genes: ERR2221240.contigs.RAST.CDS.1263 and ERR2221240.contigs.RAST.CDS.1040

64. stearoyl-1-acylglycerol-3-phosphate O-acyltransferase, EC 2.3.1.51
   1-octadecanoyl-sn-glycerol 3-phosphate + Stearoyl-CoA (n-C18:0CoA) => Coenzyme A + 1,2-dioctadecanoyl-sn-glycerol 3-phosphate  (cytosol)
   Genes: ERR2221240.contigs.RAST.CDS.552

65. CDP-diacylglycerol synthetase (n-C18:0), EC 2.7.7.41
   CTP + proton + 1,2-dioctadecanoyl-sn-glycerol 3-phosphate => CDP-1,2-dioctadecanoylglycerol + Diphosphate  (cytosol)
   Genes: ERR2221240.contigs.RAST.CDS.1292

66. Phosphatidylglycerol synthase (n-C18:0), EC 2.7.8.5
   CDP-1,2-dioctadecanoylglycerol + Glycerol 3-phosphate => CMP + proton + Phosphatidylglycerophosphate (dioctadecanoyl, n-C18:0)  (cytosol)
   Genes: ERR2221240.contigs.RAST.CDS.1433 or ERR2221240.contigs.RAST.CDS.2126

67. phosphatidylglycerol phosphate phosphatase (n-C18:0), EC 3.1.3.27
   Water + Phosphatidylglycerophosphate (dioctadecanoyl, n-C18:0) => Phosphatidylglycerol (dioctadecanoyl, n-C18:0) + hydrogenphosphate  (cytosol)
   Genes: ERR2221240.contigs.RAST.CDS.430 or ERR2221240.contigs.RAST.CDS.1349

68. Phosphatidylserine syntase (n-C18:0), EC 2.7.8.8
   CDP-1,2-dioctadecanoylglycerol + L-serine => CMP + proton + phosphatidylserine (dioctadecanoyl, n-C18:0)  (cytosol)
   Genes: ERR2221240.contigs.RAST.CDS.1108

69. Phosphatidylserine decarboxylase (n-C18:0), EC 4.1.1.65
   proton + phosphatidylserine (dioctadecanoyl, n-C18:0) => Carbon dioxide + phosphatidylethanolamine (dioctadecanoyl, n-C18:0)  (cytosol)
   Genes: ERR2221240.contigs.RAST.CDS.1109

70. 1-octadecanoyl-sn-glycerol 3-phosphate O-acyltransferase (n-C18:0), EC 2.3.1.51
   1-octadecanoyl-sn-glycerol 3-phosphate + Octadecanoyl-ACP (n-C18:0ACP) => acyl carrier protein + 1,2-dioctadecanoyl-sn-glycerol 3-phosphate  (cytosol)
   Genes: ERR2221240.contigs.RAST.CDS.552

71. Lysophospholipase L1 (2-acylglycerophosphotidate, n-C18:0), EC 3.1.1.5
   1-octadecanoyl-sn-glycerol 3-phosphate + Water => Glycerol 3-phosphate + proton + octadecanoate (n-C18:0)  (cytosol)
   Genes: ERR2221240.contigs.RAST.CDS.2124 or ERR2221240.contigs.RAST.CDS.2346

72. glycerol-3-phosphate acyltransferase (C18:1), EC 2.3.1.15
   Glycerol 3-phosphate + cis-octadec-11-enoyl-[acyl-carrier protein] (n-C18:1) => 1-octadec-11-enoyl-sn-glycerol 3-phosphate + acyl carrier protein  (cytosol)
   Genes: ERR2221240.contigs.RAST.CDS.1040 and ERR2221240.contigs.RAST.CDS.1263

73. 1-octadec-7-enoyl-sn-glycerol 3-phosphate O-acyltransferase (n-C18:1), EC 2.3.1.51
   1-octadec-11-enoyl-sn-glycerol 3-phosphate + cis-octadec-11-enoyl-[acyl-carrier protein] (n-C18:1) => acyl carrier protein + 1,2-dioctadec-11-enoyl-sn-glycerol 3-phosphate  (cytosol)
   Genes: ERR2221240.contigs.RAST.CDS.552

74. CDP-diacylglycerol synthetase (n-C18:1), EC 2.7.7.41
   CTP + proton + 1,2-dioctadec-11-enoyl-sn-glycerol 3-phosphate => CDP-1,2-dioctadec-11-enoylglycerol + Diphosphate  (cytosol)
   Genes: ERR2221240.contigs.RAST.CDS.1292

75. Phosphatidylglycerol synthase (n-C18:1), EC 2.7.8.5
   CDP-1,2-dioctadec-11-enoylglycerol + Glycerol 3-phosphate => CMP + proton + Phosphatidylglycerophosphate (dioctadec-11-enoyl, n-C18:1)  (cytosol)
   Genes: ERR2221240.contigs.RAST.CDS.2126 or ERR2221240.contigs.RAST.CDS.1433

76. phosphatidylglycerol phosphate phosphatase (n-C18:1), EC 3.1.3.27
   Water + Phosphatidylglycerophosphate (dioctadec-11-enoyl, n-C18:1) => Phosphatidylglycerol (dioctadec-11-enoyl, n-C18:1) + hydrogenphosphate  (cytosol)
   Genes: ERR2221240.contigs.RAST.CDS.430 or ERR2221240.contigs.RAST.CDS.1349

77. Phosphatidylserine syntase (n-C18:1), EC 2.7.8.8
   CDP-1,2-dioctadec-11-enoylglycerol + L-serine => CMP + proton + phosphatidylserine (dioctadec-11-enoyl, n-C18:1)  (cytosol)
   Genes: ERR2221240.contigs.RAST.CDS.1108

78. Phosphatidylserine decarboxylase (n-C18:1), EC 4.1.1.65
   proton + phosphatidylserine (dioctadec-11-enoyl, n-C18:1) => Carbon dioxide + phosphatidylethanolamine (dioctadec-11-enoyl, n-C18:1)  (cytosol)
   Genes: ERR2221240.contigs.RAST.CDS.1109

79. Lysophospholipase L1 (2-acylglycerophosphotidate, n-C18:1), EC 3.1.1.5
   1-octadec-11-enoyl-sn-glycerol 3-phosphate + Water => Glycerol 3-phosphate + proton + octadecenoate (n-C18:1)  (cytosol)
   Genes: ERR2221240.contigs.RAST.CDS.2124 or ERR2221240.contigs.RAST.CDS.2346

80. anteisopentadecanoyl-glycerol-3-phosphate O-acyltransferase, EC 2.3.1.15
   fa4coa,Anteiso-C15:0 CoA Anteisopentadecanoyl-CoA + Glycerol 3-phosphate + proton => 1-anteisopentadecanoyl-sn-glycerol 3-phosphate (12-methyl-tetradecanoyl, anteiso-C15) + Coenzyme A  (cytosol)
   Genes: ERR2221240.contigs.RAST.CDS.1263 and ERR2221240.contigs.RAST.CDS.1040

81. anteisopentadecanoyl-1-acylglycerol-3-phosphate O-acyltransferase, EC 2.3.1.51
   1-anteisopentadecanoyl-sn-glycerol 3-phosphate (12-methyl-tetradecanoyl, anteiso-C15) + fa4coa,Anteiso-C15:0 CoA Anteisopentadecanoyl-CoA => Coenzyme A + proton + 1,2-dianteisopentadecanoyl-sn-glycerol 3-phosphate (12-methyl-tetradecanoyl, anteiso-C15)  (cytosol)
   Genes: ERR2221240.contigs.RAST.CDS.552

82. anteisopentadecanoyl-phosphatidate cytidylyltransferase, EC 2.7.7.41
   CTP + proton + 1,2-dianteisopentadecanoyl-sn-glycerol 3-phosphate (12-methyl-tetradecanoyl, anteiso-C15) => CDP-1,2-dianteisopentadecanoylglycerol (12-methyl-tetradecanoyl, anteiso-C15) + Diphosphate  (cytosol)
   Genes: ERR2221240.contigs.RAST.CDS.1292

83. anteisopentadecanoyl-CDPdiacylglycerolsn-glycerol-3-phosphate 3-phosphatidyltransferase, EC 2.7.8.5
   CDP-1,2-dianteisopentadecanoylglycerol (12-methyl-tetradecanoyl, anteiso-C15) + Glycerol 3-phosphate => CMP + proton + Phosphatidylglycerophosphate (12-methyl-tetradecanoyl, anteiso-C15)  (cytosol)
   Genes: ERR2221240.contigs.RAST.CDS.2126 or ERR2221240.contigs.RAST.CDS.1433

84. anteisopentadecanoyl-Phosphatidylglycerophosphate phosphohydrolase, EC 3.1.3.27
   Water + Phosphatidylglycerophosphate (12-methyl-tetradecanoyl, anteiso-C15) => Phosphatidylglycerol (12-methyl-tetradecanoyl, anteiso-C15) + hydrogenphosphate  (cytosol)
   Genes: ERR2221240.contigs.RAST.CDS.430 or ERR2221240.contigs.RAST.CDS.1349

85. anteisopentadecanoyl-CDPdiacylglycerol-serine O-phosphatidyltransferase, EC 2.7.8.8
   CDP-1,2-dianteisopentadecanoylglycerol (12-methyl-tetradecanoyl, anteiso-C15) + L-serine => CMP + proton + Phosphatidylserine (12-methyl-tetradecanoyl, anteiso-C15)  (cytosol)
   Genes: ERR2221240.contigs.RAST.CDS.1108

86. anteisopentadecanoyl-phosphatidylserine decarboxylase, EC 4.1.1.65
   proton + Phosphatidylserine (12-methyl-tetradecanoyl, anteiso-C15) => Carbon dioxide + Phosphatidylethanolamine (12-methyl-tetradecanoyl, anteiso-C15)  (cytosol)
   Genes: ERR2221240.contigs.RAST.CDS.1109

87. anteisoheptadecanoyl-glycerol-3-phosphate O-acyltransferase, EC 2.3.1.15
   fa12coa,Anteiso-C17:0 CoA Anteisoheptadecanoyl-CoA + Glycerol 3-phosphate => 1-anteisoheptadecanoyl-sn-glycerol 3-phosphate (14-methyl-hexadecanoyl, anteiso-C17) + Coenzyme A  (cytosol)
   Genes: ERR2221240.contigs.RAST.CDS.1263 and ERR2221240.contigs.RAST.CDS.1040

88. anteisoheptadecanoyl-1-acylglycerol-3-phosphate O-acyltransferase, EC 2.3.1.51
   1-anteisoheptadecanoyl-sn-glycerol 3-phosphate (14-methyl-hexadecanoyl, anteiso-C17) + fa12coa,Anteiso-C17:0 CoA Anteisoheptadecanoyl-CoA => Coenzyme A + 1,2-dianteisoheptadecanoyl-sn-glycerol 3-phosphate (14-methyl-hexadecanoyl, anteiso-C17)  (cytosol)
   Genes: ERR2221240.contigs.RAST.CDS.552

89. anteisoheptadecanoyl-phosphatidate cytidylyltransferase, EC 2.7.7.41
   CTP + proton + 1,2-dianteisoheptadecanoyl-sn-glycerol 3-phosphate (14-methyl-hexadecanoyl, anteiso-C17) => CDP-1,2-dianteisoheptadecanoylglycerol (14-methyl-hexadecanoyl, anteiso-C17) + Diphosphate  (cytosol)
   Genes: ERR2221240.contigs.RAST.CDS.1292

90. anteisoheptadecanoyl-CDPdiacylglycerolsn-glycerol-3-phosphate 3-phosphatidyltransferase, EC 2.7.8.5
   CDP-1,2-dianteisoheptadecanoylglycerol (14-methyl-hexadecanoyl, anteiso-C17) + Glycerol 3-phosphate => CMP + proton + Phosphatidylglycerophosphate (14-methyl-hexadecanoyl, anteiso-C17)  (cytosol)
   Genes: ERR2221240.contigs.RAST.CDS.2126 or ERR2221240.contigs.RAST.CDS.1433

91. anteisoheptadecanoyl-Phosphatidylglycerophosphate phosphohydrolase, EC 3.1.3.27
   Water + Phosphatidylglycerophosphate (14-methyl-hexadecanoyl, anteiso-C17) => Phosphatidylglycerol (14-methyl-hexadecanoyl, anteiso-C17) + hydrogenphosphate  (cytosol)
   Genes: ERR2221240.contigs.RAST.CDS.430 or ERR2221240.contigs.RAST.CDS.1349

92. anteisoheptadecanoyl-CDPdiacylglycerol-serine O-phosphatidyltransferase, EC 2.7.8.8
   CDP-1,2-dianteisoheptadecanoylglycerol (14-methyl-hexadecanoyl, anteiso-C17) + L-serine => CMP + proton + Phosphatidylserine (14-methyl-hexadecanoyl, anteiso-C17)  (cytosol)
   Genes: ERR2221240.contigs.RAST.CDS.1108

93. anteisoheptadecanoyl-phosphatidylserine decarboxylase, EC 4.1.1.65
   proton + Phosphatidylserine (14-methyl-hexadecanoyl, anteiso-C17) => Carbon dioxide + Phosphatidylethanolamine (14-methyl-hexadecanoyl, anteiso-C17)  (cytosol)
   Genes: ERR2221240.contigs.RAST.CDS.1109